One subsystem of AGORA2 Mycobacterium abscessus 3A 0119 R, a genome-scale metabolic model of Mycobacterium abscessus 3A 0119 R, version 2.01: 5 reactions and 8 genes.
Reactions are grouped by the subsystem they have in other AGORA2 strains.

1. UTP-Glucose-1-Phosphate Uridylyltransferase, EC 2.7.7.9
   D-Glucose 1-phosphate + proton + UTP <-> Diphosphate + UDPglucose  (cytoplasm)
   Genes: HJ97_RS20420

2. UDPglucose 4-Epimerase, EC 5.1.3.2
   UDPglucose <-> UDP-D-galactose(2-)  (cytoplasm)
   Genes: HJ97_RS03265 or HJ97_RS05140 or HJ97_RS22960 or HJ97_RS19160

3. Galactose-1-Phosphate Uridylyltransferase, EC 2.7.7.10, 2.7.7.64
   D-galactopyranose 1-phosphate + proton + UTP <-> Diphosphate + UDP-D-galactose(2-)  (cytoplasm)
   Genes: HJ97_RS02030

4. b-galactosidase, EC 3.2.1.23
   Water + Lactose -> D-Galactose + D-glucose  (cytoplasm)
   Genes: HJ97_RS09715

5. Galactokinase, EC 2.7.1.6
   ATP + D-Galactose -> ADP + D-galactopyranose 1-phosphate + proton  (cytoplasm)
   Genes: HJ97_RS02025

Genes: HJ97_RS02025, HJ97_RS02030, HJ97_RS20420, HJ97_RS09715, HJ97_RS03265, HJ97_RS05140, HJ97_RS22960, HJ97_RS19160

Subsystem: Galactose metabolism